Tyrosine, Tryptophan, and Phenylalanine Metabolism in Lachnobacterium bovis DSM 14045
Subsystem of EMBL GEMs Lachnobacterium bovis DSM 14045, a genome-scale metabolic model of Lachnobacterium bovis DSM 14045. It holds 21 reactions and 21 genes.
The model file names no subsystems; reactions are grouped by the subsystem or pathway that their identifiers have in BiGG, VMH, KEGG or MetaCyc, so a group may be only a fragment of its pathway.

- D-Erythrose 4-phosphate + H2O + Phosphoenolpyruvate => 2-Dehydro-3-deoxy-D-arabino-heptonate 7-phosphate + Phosphate in the cytosol. 3-deoxy-D-arabino-heptulosonate 7-phosphate synthetase (EC 2.5.1.54), encoded by WP_074715790.1.
- 2-Dehydro-3-deoxy-D-arabino-heptonate 7-phosphate => 3-Dehydroquinate + Phosphate in the cytosol. 3-dehydroquinate synthase (EC 4.2.3.4), encoded by WP_074716476.1.
- 3-Dehydroquinate => 3-Dehydroshikimate + H2O in the cytosol. 3-dehydroquinate dehydratase, irreversible (EC 4.2.1.10), encoded by WP_083354422.1.
- 3-Dehydroshikimate + H+ + NADPH <=> NADP+ + Shikimate in the cytosol. Shikimate dehydrogenase (EC 1.1.1.282), encoded by WP_074719114.1.
- ATP + Shikimate => ADP + H+ + Shikimate 5-phosphate in the cytosol. Shikimate kinase (EC 2.7.1.71), encoded by WP_074717058.1 or WP_083354570.1.
- Phosphoenolpyruvate + Shikimate 5-phosphate <=> 5-O-(1-Carboxyvinyl)-3-phosphoshikimate + Phosphate in the cytosol. 3-phosphoshikimate 1-carboxyvinyltransferase (EC 2.5.1.19), encoded by WP_074715410.1.
- 5-O-(1-Carboxyvinyl)-3-phosphoshikimate => Chorismate + Phosphate in the cytosol. Chorismate synthase (EC 4.2.3.5), encoded by WP_074716520.1.
- Chorismate + L-Glutamine => Anthranilate + L-Glutamate + H+ + Pyruvate in the cytosol. Anthranilate synthase (EC 4.1.3.27), encoded by WP_074716224.1 or (WP_074716223.1 and WP_074716224.1).
- Anthranilate + 5-Phospho-alpha-D-ribose 1-diphosphate => Diphosphate + N-(5-Phospho-D-ribosyl)anthranilate in the cytosol. Anthranilate phosphoribosyltransferase (EC 2.4.2.18), encoded by WP_074716224.1 or WP_074716229.1.
- N-(5-Phospho-D-ribosyl)anthranilate => 1-(2-Carboxyphenylamino)-1-deoxy-D-ribulose 5-phosphate in the cytosol. Phosphoribosylanthranilate isomerase (irreversible) (EC 5.3.1.24), no gene assigned.
- 1-(2-Carboxyphenylamino)-1-deoxy-D-ribulose 5-phosphate + H+ => C'-(3-Indolyl)-glycerol 3-phosphate + CO2 + H2O in the cytosol. Indole-3-glycerol-phosphate synthase (EC 4.1.1.48), encoded by WP_074716226.1.
- C'-(3-Indolyl)-glycerol 3-phosphate + L-Serine => Glyceraldehyde 3-phosphate + H2O + L-Tryptophan in the cytosol. Tryptophan synthase (indoleglycerol phosphate) (EC 4.2.1.20), encoded by WP_074716227.1 and WP_074716252.1.
- H2O + L-Tryptophan <=> Indole + Ammonium + Pyruvate in the cytosol. Tryptophanase (L-tryptophan) (EC 4.1.99.1), no gene assigned.
- Indole + L-Serine => H2O + L-Tryptophan in the cytosol. Tryptophan synthase (indole) (EC 4.2.1.20), encoded by WP_074716227.1.
- C'-(3-Indolyl)-glycerol 3-phosphate => Glyceraldehyde 3-phosphate + Indole in the cytosol. Tryptophan synthase (indoleglycerol phosphate) (EC 4.2.1.20), encoded by WP_074716252.1.
- 2-Oxoglutarate + L-Phenylalanine <=> L-Glutamate + Phenylpyruvate in the cytosol. Phenylalanine transaminase (EC 2.6.1.9), encoded by WP_074716858.1 or WP_074717546.1 or WP_074717988.1 or WP_074718470.1.
- 2-Oxoglutarate + L-Tyrosine <=> 3-(4-Hydroxyphenyl)pyruvate + L-Glutamate in the cytosol. Tyrosine transaminase (EC 2.6.1.1, 2.6.1.5, 2.6.1.57), encoded by WP_074717546.1 or WP_074717988.1 or WP_074718470.1.
- Chorismate => Prephenate in the cytosol. Chorismate mutase (EC 5.4.99.5), encoded by WP_074715661.1 or WP_074716701.1.
- NAD+ + Prephenate => 3-(4-Hydroxyphenyl)pyruvate + CO2 + NADH in the cytosol. Prephenate dehydrogenase (EC 1.3.1.12), encoded by WP_074715407.1.
- H+ + Prephenate => CO2 + H2O + Phenylpyruvate in the cytosol. Prephenate dehydratase (EC 4.2.1.91), encoded by WP_074715661.1.
- H+ + Indolepyruvate <=> CO2 + Indole 3 acetaldehyde in the cytosol. Indole 3 pyruvate decarboxylase (EC 4.1.1.74), no gene assigned.